GCA_002925905.1 (dienerlab/2026_strain_course): D-galactarate degradation II
Organism: an organism or community that the file does not name
3 reactions and 17 genes.

reaction | equation | compartment | EC | gene rule | PMID
galactarate hydro-lyase (5-dehydro-4-deoxy-D-glucarate-forming) | D-Mucic acid -> H2O + 5-Dehydro-4-deoxy-D-glucarate | cytosol | 4.2.1.42 | PRDB01000004_1_160 or PRDB01000004_1_185 or PRDB01000007_1_99 | -
5-Dehydro-4-deoxy-D-glucarate hydro-lyase (decarboxylating) | H+ + 5-Dehydro-4-deoxy-D-glucarate -> H2O + CO2 + 2,5-Dioxopentanoate | cytosol | 4.2.1.41 | - | -
2,5-dioxopentanoate:NADP+ 5-oxidoreductase | H2O + NADP + 2,5-Dioxopentanoate <-> 2 H+ + NADPH + 2-Oxoglutarate | cytosol | 1.2.1.3 | PRDB01000001_1_1227 or PRDB01000001_1_718 or PRDB01000001_1_760 or PRDB01000001_1_866 or PRDB01000001_1_880 or PRDB01000002_1_223 or PRDB01000002_1_49 or PRDB01000005_1_69 or PRDB01000006_1_224 or PRDB01000007_1_26 or PRDB01000007_1_68 or PRDB01000007_1_75 or PRDB01000008_1_181 or PRDB01000011_1_191 | -

Genes: PRDB01000001_1_1227, PRDB01000001_1_718, PRDB01000001_1_760, PRDB01000001_1_866, PRDB01000001_1_880, PRDB01000002_1_223, PRDB01000002_1_49, PRDB01000005_1_69, PRDB01000006_1_224, PRDB01000007_1_26, PRDB01000007_1_68, PRDB01000007_1_75, PRDB01000008_1_181, PRDB01000011_1_191, PRDB01000004_1_160, PRDB01000004_1_185, PRDB01000007_1_99